Path2Models BMID000000141577: Vitamin B6 metabolism
Organism: Bordetella bronchiseptica (strain ATCC BAA-588 / NCTC 13252 / RB50)
18 reactions and 15 genes.
The model assigns no subsystems; reactions are grouped by the KEGG pathway of their KEGG reaction, so a group may be only a fragment of its pathway. Arrows are two-way because the pipeline did not curate directions.

1. Pyridoxamine-5'-phosphate:oxygen oxidoreductase (deaminating), EC 1.4.3.5
   H2O + pyridoxamine 5'-phosphate(1-) + dioxygen ⇌ NH4(+) + pyridoxal 5'-phosphate + hydrogen peroxide  (intracellular)
   Genes: BB4042 or MetaCyc_BB4042_MONOMER

2. Pyridoxamine:oxygen oxidoreductase (deaminating), EC 1.4.3.5
   H2O + dioxygen + pyridoxaminium(1+) ⇌ NH4(+) + hydrogen peroxide + pyridoxal  (intracellular)
   Genes: BB4042

3. ATP:pyridoxal 5'-phosphotransferase, EC 2.7.1.35
   H(+) + pyridoxal 5'-phosphate + ADP ⇌ ATP + pyridoxal  (intracellular)
   Genes: BB2870 or MetaCyc_BB2870_MONOMER

4. Pyridoxine:oxygen oxidoreductase (deaminating), EC 1.1.3.12, 1.4.3.5
   dioxygen + pyridoxine ⇌ hydrogen peroxide + pyridoxal  (intracellular)
   Genes: BB4042

5. Pyridoxine:NADP+ 4-oxidoreductase, EC 1.1.1.65
   H(+) + pyridoxal + NADPH ⇌ pyridoxine + NADP(+)  (intracellular)
   Genes: BB4042

6. ATP:pyridoxine 5'-phosphotransferase, EC 2.7.1.-, 2.7.1.35
   H(+) + pyridoxine 5'-phosphate(2-) + ADP ⇌ ATP + pyridoxine  (intracellular)
   Genes: BB2870

7. pyridoxine-5'-phosphate phosphohydrolase, EC 3.1.3.74
   H2O + pyridoxine 5'-phosphate(2-) ⇌ pyridoxine + phosphate  (intracellular)
   Genes: BB2870

8. pyridoxal-5'-phosphate phosphohydrolase, EC 3.1.3.74
   pyridoxal + phosphate ⇌ pyridoxal 5'-phosphate + H2O  (intracellular)
   Genes: BB2870

9. Pyridoxine 5-phosphate:oxygen oxidoreductase, EC 1.4.3.5
   dioxygen + pyridoxine 5'-phosphate(2-) ⇌ pyridoxal 5'-phosphate + hydrogen peroxide  (intracellular)
   Genes: BB4042 or MetaCyc_BB4042_MONOMER

10. ATP:pyridoxal 5'-phosphotransferase, EC 2.7.1.35
   H(+) + pyridoxamine 5'-phosphate(1-) + ADP ⇌ ATP + pyridoxaminium(1+)  (intracellular)
   Genes: BB2870 or MetaCyc_BB2870_MONOMER

11. pyridoxamine-5'-phosphate phosphohydrolase, EC 3.1.3.74
   H2O + pyridoxamine 5'-phosphate(1-) ⇌ pyridoxaminium(1+) + phosphate  (intracellular)
   Genes: BB2870

12. pyridoxine 5'-phosphate synthase, EC 2.6.99.2
   H(+) + 2 H2O + pyridoxine 5'-phosphate(2-) + phosphate ⇌ 3-ammonio-2-oxopropyl phosphate(1-) + 1-deoxy-D-xylulose 5-phosphate(2-)  (intracellular)
   Genes: BB3346 or MetaCyc_BB3346_MONOMER

13. R07406, EC 1.1.1.262
   2 H(+) + (2S)-2-amino-3-oxo-4-(phosphonatooxy)butanoate ⇌ 3-ammonio-2-oxopropyl phosphate(1-) + CO(2)  (intracellular)

14. O-Phospho-4-hydroxy-L-threonine phospho-lyase (adding water), EC 4.2.3.1
   H2O + 4-(phosphonooxy)-L-threonine ⇌ 4-hydroxy-L-threonine + phosphate  (intracellular)
   Genes: BB1927 or BB3742

15. NAD-dependent threonine 4-phosphate dehydrogenase, EC 1.1.1.262
   2 H(+) + NADH(2-) + (2S)-2-amino-3-oxo-4-(phosphonatooxy)butanoate ⇌ 4-(phosphonooxy)-L-threonine + NAD(+)  (intracellular)
   Genes: BB1921 or BB3214 or MetaCyc_BB1921_MONOMER

16. 4-phospho-D-erythronate:NAD+ 2-oxidoreductase, EC 1.1.1.290
   H(+) + NADH(2-) + (R)-3-hydroxy-2-oxo-4-(phosphonatoooxy)butanoate ⇌ 4-O-phosphonato-D-erythronate(3-) + NAD(+)  (intracellular)
   Genes: MetaCyc_BB4474_MONOMER

17. D-erythrose 4-phosphate:NAD+ oxidoreductase, EC 1.2.1.72
   H2O + D-erythrose 4-phosphate(2-) + NAD(+) ⇌ 2 H(+) + NADH(2-) + 4-O-phosphonato-D-erythronate(3-)  (intracellular)
   Genes: MetaCyc_BB1381_MONOMER

18. O-Phospho-4-hydroxy-L-threonine:2-oxoglutarate aminotransferase, EC 2.6.1.52
   2-oxoglutarate + 4-(phosphonooxy)-L-threonine ⇌ (R)-3-hydroxy-2-oxo-4-(phosphonatoooxy)butanoate + L-glutamate  (intracellular)
   Genes: BB3472 or MetaCyc_BB3472_MONOMER

Genes: BB4042, MetaCyc_BB4042_MONOMER, BB2870, MetaCyc_BB2870_MONOMER, BB1927, BB3742, BB1921, BB3214, MetaCyc_BB1921_MONOMER, BB3472, MetaCyc_BB3472_MONOMER, BB3346, MetaCyc_BB3346_MONOMER, MetaCyc_BB4474_MONOMER, MetaCyc_BB1381_MONOMER